One subsystem of bin92.mdl (vicru93/Community-scale-metabolic-modelling-in-AD), a genome-scale metabolic model of an organism or community that the file does not name: 3 reactions and 6 genes.
The model file names no subsystems; reactions are grouped by the subsystem or pathway that their identifiers have in BiGG, VMH, KEGG or MetaCyc, so a group may be only a fragment of its pathway.

1. Sedoheptulose 1,7-bisphosphate D-glyceraldehyde-3-phosphate-lyase, EC 4.1.2.-, 4.1.2.13
   Sedoheptulose 1,7-bisphosphate <=> Glycerone-phosphate + D-Erythrose4-phosphate  (cytosol)
   Genes: bin92.fa_assembly.RAST.CDS.1199 and bin92.fa_assembly.RAST.CDS.1199_mRNA
   Rhea 30170; KEGG R01829; MetaNetX MNXR99461

2. D-fructose-6-phosphate D-erythrose-4-phosphate-lyase (adding phosphate; acetyl-phosphate-forming), EC 4.1.2.22
   Phosphate + D-fructose-6-phosphate <=> H2O + Acetylphosphate + D-Erythrose4-phosphate  (cytosol)
   Genes: bin92.fa_assembly.RAST.CDS.1 and bin92.fa_assembly.RAST.CDS.1292
   Rhea 12199; KEGG R00761; MetaNetX MNXR138987

3. D-Fructose 6-phosphate:D-glyceraldehyde-3-phosphate glycolaldehyde transferase, EC 2.2.1.1
   D-fructose-6-phosphate + Glyceraldehyde3-phosphate <=> D-Xylulose5-phosphate + D-Erythrose4-phosphate  (cytosol)
   Genes: bin92.fa_assembly.RAST.CDS.730 and bin92.fa_assembly.RAST.CDS.730_mRNA
   Rhea 27629; KEGG R01067; MetaNetX MNXR138866

Genes: bin92.fa_assembly.RAST.CDS.1199, bin92.fa_assembly.RAST.CDS.1199_mRNA, bin92.fa_assembly.RAST.CDS.1, bin92.fa_assembly.RAST.CDS.1292, bin92.fa_assembly.RAST.CDS.730, bin92.fa_assembly.RAST.CDS.730_mRNA

Subsystem: Carbon fixation in photosynthetic organisms